Lactobacillus brevis strain BM-LB13908 (Tjmoutinho/Lactobacillus): Fatty Acid Degradation
Organism: Levilactobacillus brevis
3 reactions and 7 genes.
The model file names no subsystems; reactions are grouped by the subsystem or pathway that their identifiers have in BiGG, VMH, KEGG or MetaCyc, so a group may be only a fragment of its pathway.

1. (S)-3-Hydroxybutanoyl-CoA:NAD+ oxidoreductase (rxn01451_c), EC 1.1.1.211, 1.1.1.35
   NAD + (S)-3-Hydroxybutyryl-CoA <-> NADH + H+ + Acetoacetyl-CoA  (cytosol)
   Genes: 1580__SBML_DOTASBML_DOT__peg_._2588 or 1580__SBML_DOTASBML_DOT__peg_._2588

2. Acetyl-CoA:acetyl-CoA C-acetyltransferase (rxn00178_c), EC 2.3.1.9
   2 Acetyl-CoA <-> CoA + Acetoacetyl-CoA  (cytosol)
   Genes: 1580__SBML_DOTASBML_DOT__peg_._1052 or 1580__SBML_DOTASBML_DOT__peg_._1052

3. primary_alcohol:NAD+ oxidoreductase (rxn05871_c), EC 1.1.1.1, 1.1.1.71
   NAD + 1-Alcohol <-> NADH + H+ + RCHO  (cytosol)
   Genes: 1580__SBML_DOTASBML_DOT__peg_._1678 or 1580__SBML_DOTASBML_DOT__peg_._2089 or 1580__SBML_DOTASBML_DOT__peg_._2283 or 1580__SBML_DOTASBML_DOT__peg_._2498 or 1580__SBML_DOTASBML_DOT__peg_._606

Genes: 1580__SBML_DOTASBML_DOT__peg_._2588, 1580__SBML_DOTASBML_DOT__peg_._1052, 1580__SBML_DOTASBML_DOT__peg_._1678, 1580__SBML_DOTASBML_DOT__peg_._2089, 1580__SBML_DOTASBML_DOT__peg_._2283, 1580__SBML_DOTASBML_DOT__peg_._2498, 1580__SBML_DOTASBML_DOT__peg_._606